# Fructose and mannose metabolism - Enterobacter cloacae ECNIH4
KEGG pathway ecln00051
Organism: Enterobacter cloacae ECNIH4 (Prokaryotes > Bacteria > Enterobacteria > Enterobacter)
Genes are placed on KEGG's reference pathway by orthology. The organism may not use every step.
Class: Metabolism > Carbohydrate metabolism

[GDP-Man biosynthesis, Fru-6P => GDP-Man (module M01000, complete in this genome)]
Step 1: D-Fructose 6-phosphate <=> D-Mannose 6-phosphate. D-Mannose 6-phosphate <=> D-Fructose 6-phosphate (R00772, EC 5.3.1.8). Catalysed by mannose-6-phosphate isomerase: ECNIH4_12920.
Step 2: D-Mannose 6-phosphate <=> D-Mannose 1-phosphate (R01818, EC 5.4.2.8). Catalysed by phosphomannomutase: ECNIH4_21775, ECNIH4_07990, ECNIH4_08030.
Step 3: D-Mannose 1-phosphate => GDP-mannose. GTP + D-Mannose 1-phosphate <=> Diphosphate + GDP-mannose (R00885, EC 2.7.7.13). Catalysed by mannose-1-phosphate guanylyltransferase: cpsB (ECNIH4_07985), cpsB (ECNIH4_08025).

[GDP-L-Fuc biosynthesis, GDP-Man => GDP-L-Fuc (module M01016, complete in this genome)]
Step 1: GDP-mannose => GDP-4-dehydro-6-deoxy-D-mannose. GDP-mannose <=> GDP-4-dehydro-6-deoxy-D-mannose + H2O (R00888, EC 4.2.1.47). Catalysed by GDPmannose 4,6-dehydratase: ECNIH4_07965.
Step 2: GDP-4-dehydro-6-deoxy-D-mannose => GDP-L-fucose. GDP-L-fucose + NADP+ <=> GDP-4-dehydro-6-deoxy-D-mannose + NADPH + H+ (R05692, EC 1.1.1.271). Catalysed by GDP-L-fucose synthase: ECNIH4_07970.

[Further reactions]
- D-Fructose => D-Fructose 6-phosphate. ATP + D-Fructose <=> ADP + D-Fructose 6-phosphate (R00760, EC 2.7.1.4). Catalysed by fructokinase: ECNIH4_11465, ECNIH4_17800.
- D-Fructose 6-phosphate => D-Fructose 1,6-bisphosphate. ATP + D-Fructose 6-phosphate <=> ADP + D-Fructose 1,6-bisphosphate (R00756, EC 2.7.1.11). Catalysed by 6-phosphofructokinase 1: ECNIH4_22305; 6-phosphofructokinase 2: ECNIH4_13525.
- D-Fructose 1,6-bisphosphate => D-Fructose 6-phosphate. D-Fructose 1,6-bisphosphate + H2O <=> D-Fructose 6-phosphate + Orthophosphate (R00762, EC 3.1.3.11). Catalysed by fructose-1,6-bisphosphatase II: ECNIH4_22265; fructose-1,6-bisphosphatase I: ECNIH4_20460.
- D-Fructose 1,6-bisphosphate <=> D-Glyceraldehyde 3-phosphate. D-Fructose 1,6-bisphosphate <=> Glycerone phosphate + D-Glyceraldehyde 3-phosphate (R01068, EC 4.1.2.13). Catalysed by fructose-bisphosphate aldolase, class II: ECNIH4_04340; fructose-bisphosphate aldolase, class I: ECNIH4_07840.
- D-Glyceraldehyde 3-phosphate <=> Glycerone phosphate (R01015, EC 5.3.1.1). Catalysed by triosephosphate isomerase (TIM): ECNIH4_22285.
- D-Fructose 1-phosphate <=> Glycerone phosphate + D-Glyceraldehyde (R02568, EC 4.1.2.13). Catalysed by fructose-bisphosphate aldolase, class II: ECNIH4_04340; fructose-bisphosphate aldolase, class I: ECNIH4_07840.
- D-Fructose 1-phosphate => D-Fructose 1,6-bisphosphate. ATP + D-Fructose 1-phosphate <=> ADP + D-Fructose 1,6-bisphosphate (R13203, EC 2.7.1.56). Catalysed by 1-phosphofructokinase: fruK (ECNIH4_07560).
- D-Fructose => D-Fructose 1-phosphate. Protein N(pi)-phospho-L-histidine + D-Fructose <=> Protein histidine + D-Fructose 1-phosphate (R03232, EC 2.7.1.202). Catalysed by fructose PTS system EIIBC or EIIC component: ECNIH4_07565, ECNIH4_20355.
- D-Mannose => D-Mannose 6-phosphate. Protein N(pi)-phospho-L-histidine + D-Mannose <=> Protein histidine + D-Mannose 6-phosphate (R02630, EC 2.7.1.191). Catalysed by mannose PTS system EIIAB component: ECNIH4_09500; mannose PTS system EIIC component: ECNIH4_09495; mannose PTS system EIID component: ECNIH4_09490.
- 2-(alpha-D-Mannosyl)-3-phosphoglycerate => 2-O-(alpha-D-Mannosyl)-D-glycerate. 2-(alpha-D-Mannosyl)-3-phosphoglycerate + H2O <=> 2-O-(alpha-D-Mannosyl)-D-glycerate + Orthophosphate (R05790, EC 3.1.3.70). Catalysed by mannosyl-3-phosphoglycerate phosphatase: ECNIH4_08455.
- L-Rhamnose <=> L-Rhamnulose (R02437, EC 5.3.1.14). Catalysed by L-rhamnose isomerase: ECNIH4_22365.
- L-Rhamnulose => L-Rhamnulose 1-phosphate. ATP + L-Rhamnulose <=> ADP + L-Rhamnulose 1-phosphate (R03014, EC 2.7.1.5). Catalysed by rhamnulokinase: ECNIH4_22360.
- alpha-D-Glucose <=> D-Fructose (R00878, EC 5.3.1.5). Catalysed by xylose isomerase: ECNIH4_00995.
- D-Sorbitol => Sorbitol 6-phosphate. Protein N(pi)-phospho-L-histidine + D-Sorbitol <=> Protein histidine + Sorbitol 6-phosphate (R05820, EC 2.7.1.198). Catalysed by glucitol/sorbitol PTS system EIIA component: ECNIH4_05210; glucitol/sorbitol PTS system EIIB component: srlE (ECNIH4_05215); glucitol/sorbitol PTS system EIIC component: srlA (ECNIH4_05220).
- Sorbitol 6-phosphate <=> D-Fructose 6-phosphate. Sorbitol 6-phosphate + NAD+ <=> D-Fructose 6-phosphate + NADH + H+ (R07133, EC 1.1.1.140). Catalysed by sorbitol-6-phosphate 2-dehydrogenase: ECNIH4_05205.
- D-Mannitol 1-phosphate <=> D-Fructose 6-phosphate. D-Mannitol 1-phosphate + NAD+ <=> D-Fructose 6-phosphate + NADH + H+ (R00758, EC 1.1.1.17). Catalysed by mannitol-1-phosphate 5-dehydrogenase: ECNIH4_00890.
- D-Mannitol 1-phosphate <=> Mannitol. D-Mannitol 1-phosphate + H2O <=> Mannitol + Orthophosphate (R02167, EC 3.1.3.22). Catalysed by mannitol-1-/sugar-/sorbitol-6-phosphatase: ECNIH4_07145; mannitol-1-/sugar-/sorbitol-6-/2-deoxyglucose-6-phosphatase: ECNIH4_13545.
- Mannitol => D-Mannitol 1-phosphate. Protein N(pi)-phospho-L-histidine + Mannitol <=> Protein histidine + D-Mannitol 1-phosphate (R02704, EC 2.7.1.197). Catalysed by mannitol PTS system EIICBA or EIICB component: ECNIH4_00895.

[Modules complete in this genome]
- GDP-L-Fuc biosynthesis, GDP-Man => GDP-L-Fuc (M01016)
- GDP-Man biosynthesis, Fru-6P => GDP-Man (M01000)
